One subsystem of Mada106 (Talon-Jost/SynCom), a genome-scale metabolic model of an organism or community that the file does not name: 34 reactions and 4 genes.

- D-fructose-1-phosphate ⇌ Glycerone-phosphate + D-Glyceraldehyde in the cytosol. D-Fructose 1-phosphate D-glyceraldehyde-3-phosphate-lyase (EC 4.1.2.13, 4.1.2.7), encoded by gnl_DSMZ_unitig_0_quiver_consensus_197993_198970.
- D-fructose-1,6-bisphosphate ⇌ Glycerone-phosphate + Glyceraldehyde3-phosphate in the cytosol. D-fructose-1,6-bisphosphate D-glyceraldehyde-3-phosphate-lyase (glycerone-phosphate-forming) (EC 4.1.2.13, 4.1.2.7), encoded by gnl_DSMZ_unitig_0_quiver_consensus_197993_198970.
- Sedoheptulose 1,7-bisphosphate ⇌ Glycerone-phosphate + D-Erythrose4-phosphate in the cytosol. Sedoheptulose 1,7-bisphosphate D-glyceraldehyde-3-phosphate-lyase (EC 4.1.2.13, 4.1.2.7), encoded by gnl_DSMZ_unitig_0_quiver_consensus_197993_198970.
- 1,6-di-O-phosphonato-beta-D-fructofuranose ⇌ Glycerone-phosphate + Glyceraldehyde3-phosphate in the cytosol. beta-D-fructose-1,6-bisphosphate D-glyceraldehyde-3-phosphate-lyase (glycerone-phosphate-forming) (EC 4.1.2.13, 4.1.2.7), encoded by gnl_DSMZ_unitig_0_quiver_consensus_197993_198970.
- D-fructose-6-phosphate + Glyceraldehyde3-phosphate ⇌ D-Xylulose5-phosphate + D-Erythrose4-phosphate in the cytosol. D-Fructose 6-phosphate:D-glyceraldehyde-3-phosphate glycolaldehyde transferase (EC 2.2.1.1), encoded by gnl_DSMZ_unitig_0_quiver_consensus_1672757_1674766.
- D-Ribulose5-phosphate ⇌ D-Xylulose5-phosphate in the cytosol. D-Ribulose-5-phosphate 3-epimerase (EC 5.1.3.1), encoded by gnl_DSMZ_unitig_0_quiver_consensus_1765137_1764565.
- Glyceraldehyde3-phosphate + Sedoheptulose7-phosphate ⇌ ribose-5-phosphate + D-Xylulose5-phosphate in the cytosol. Sedoheptulose-7-phosphate:D-glyceraldehyde-3-phosphate glycolaldehyde transferase (EC 2.2.1.1), encoded by gnl_DSMZ_unitig_0_quiver_consensus_1672757_1674766.
- ribose-5-phosphate ⇌ D-Ribulose5-phosphate in the cytosol. D-ribose-5-phosphate aldose-ketose-isomerase (EC 5.3.1.6), no gene assigned.
- alpha-D-Ribose 5-phosphate ⇌ D-Ribulose5-phosphate in the cytosol. D-ribose-5-phosphate aldose-ketose-isomerase (EC 5.3.1.6), no gene assigned.
- ribose-5-phosphate + Aminofructose 6-phosphate ⇌ Sedoheptulose7-phosphate + Iminoerythrose 4-phosphate in the cytosol. sedoheptulose-7-phosphate:D-glyceraldehyde-3-phosphate glycolaldehydetransferase (EC 2.2.1.1), encoded by gnl_DSMZ_unitig_0_quiver_consensus_1672757_1674766.
- Glyceraldehyde3-phosphate + Sedoheptulose7-phosphate ⇌ D-fructose-6-phosphate + D-Erythrose4-phosphate in the cytosol. sedoheptulose-7-phosphate:D-glyceraldehyde-3-phosphate glyceronetransferase (EC 2.2.1.2), encoded by gnl_DSMZ_unitig_0_quiver_consensus_1674826_1675911.
- ATP + D-fructose-6-phosphate → H+ + ADP + D-fructose-1,6-bisphosphate in the cytosol. ATP:D-fructose-6-phosphate 1-phosphotransferase (EC 2.7.1.11), no gene assigned.
- CTP + D-fructose-6-phosphate → H+ + CDP + D-fructose-1,6-bisphosphate in the cytosol. CTP:D-fructose-6-phosphate 1-phosphotransferase (EC 2.7.1.11), no gene assigned.
- UTP + D-fructose-6-phosphate → H+ + UDP + D-fructose-1,6-bisphosphate in the cytosol. UTP:D-fructose-6-phosphate 1-phosphotransferase (EC 2.7.1.11), no gene assigned.
- ITP + D-fructose-6-phosphate → H+ + IDP + D-fructose-1,6-bisphosphate in the cytosol. ITP:D-fructose-6-phosphate 1-phosphotransferase (EC 2.7.1.11), no gene assigned.
- Glyceraldehyde3-phosphate + 6-O-phosphonato-beta-D-fructofuranose ⇌ D-Xylulose5-phosphate + D-Erythrose4-phosphate in the cytosol. beta-D-Fructose 6-phosphate:D-glyceraldehyde-3-phosphate glycolaldehyde transferase (EC 2.2.1.1), encoded by gnl_DSMZ_unitig_0_quiver_consensus_1672757_1674766.
- TPP + D-Xylulose5-phosphate ⇌ Glyceraldehyde3-phosphate + 2-(1,2-Dihydroxyethyl)-TPP in the cytosol. D-xylulose-5-phosphate:thiamin diphosphate glycolaldehydetransferase (EC 2.2.1.1), encoded by gnl_DSMZ_unitig_0_quiver_consensus_1672757_1674766.
- Glyceraldehyde3-phosphate + Sedoheptulose7-phosphate ⇌ D-Xylulose5-phosphate + alpha-D-Ribose 5-phosphate in the cytosol. Sedoheptulose-7-phosphate:D-glyceraldehyde-3-phosphate glycolaldehyde transferase (EC 2.2.1.1), encoded by gnl_DSMZ_unitig_0_quiver_consensus_1672757_1674766.
- Aminofructose 6-phosphate + alpha-D-Ribose 5-phosphate ⇌ Sedoheptulose7-phosphate + Iminoerythrose 4-phosphate in the cytosol. sedoheptulose-7-phosphate:D-glyceraldehyde-3-phosphate glycolaldehydetransferase (EC 2.2.1.1), encoded by gnl_DSMZ_unitig_0_quiver_consensus_1672757_1674766.
- ATP + Sedoheptulose7-phosphate → H+ + ADP + Sedoheptulose 1,7-bisphosphate in the cytosol. ATP:Sedoheptulose 7-phosphate 1-phosphotransferase (EC 2.7.1.11), no gene assigned.
- CTP + Sedoheptulose7-phosphate → H+ + CDP + Sedoheptulose 1,7-bisphosphate in the cytosol. CTP:Sedoheptulose 7-phosphate 1-phosphotransferase (EC 2.7.1.11), no gene assigned.
- UTP + Sedoheptulose7-phosphate → H+ + UDP + Sedoheptulose 1,7-bisphosphate in the cytosol. UTP:Sedoheptulose 7-phosphate 1-phosphotransferase (EC 2.7.1.11), no gene assigned.
- ITP + Sedoheptulose7-phosphate → H+ + IDP + Sedoheptulose 1,7-bisphosphate in the cytosol. ITP:Sedoheptulose 7-phosphate 1-phosphotransferase (EC 2.7.1.11), no gene assigned.
- TPP + Sedoheptulose7-phosphate ⇌ ribose-5-phosphate + 2-(1,2-Dihydroxyethyl)-TPP in the cytosol. D-Sedoheptulose-7-phosphate:thiamin diphosphate glycolaldehydetransferase (EC 2.2.1.1), encoded by gnl_DSMZ_unitig_0_quiver_consensus_1672757_1674766.
- TPP + Sedoheptulose7-phosphate ⇌ 2-(1,2-Dihydroxyethyl)-TPP + alpha-D-Ribose 5-phosphate in the cytosol. D-Sedoheptulose-7-phosphate:thiamin diphosphate glycolaldehydetransferase (EC 2.2.1.1), encoded by gnl_DSMZ_unitig_0_quiver_consensus_1672757_1674766.
- ATP + D-Tagatose 6-phosphate → H+ + ADP + D-Tagatose 1,6-biphosphate in the cytosol. ATP:D-tagatose-6-phosphate 1-phosphotransferase (EC 2.7.1.11), no gene assigned.
- CTP + D-Tagatose 6-phosphate → H+ + CDP + D-Tagatose 1,6-biphosphate in the cytosol. CTP:D-Tagatose 6-phosphate 1-phosphotransferase (EC 2.7.1.11), no gene assigned.
- UTP + D-Tagatose 6-phosphate → H+ + UDP + D-Tagatose 1,6-biphosphate in the cytosol. UTP:D-Tagatose 6-phosphate 1-phosphotransferase (EC 2.7.1.11), no gene assigned.
- ITP + D-Tagatose 6-phosphate → H+ + IDP + D-Tagatose 1,6-biphosphate in the cytosol. ITP:D-Tagatose 6-phosphate 1-phosphotransferase (EC 2.7.1.11), no gene assigned.
- CTP + 6-O-phosphonato-beta-D-fructofuranose → H+ + CDP + 1,6-di-O-phosphonato-beta-D-fructofuranose in the cytosol. CTP:D-fructose-6-phosphate 1-phosphotransferase (EC 2.7.1.11), no gene assigned.
- UTP + 6-O-phosphonato-beta-D-fructofuranose → H+ + UDP + 1,6-di-O-phosphonato-beta-D-fructofuranose in the cytosol. UTP:D-fructose-6-phosphate 1-phosphotransferase (EC 2.7.1.11), no gene assigned.
- ITP + 6-O-phosphonato-beta-D-fructofuranose → H+ + IDP + 1,6-di-O-phosphonato-beta-D-fructofuranose in the cytosol. ITP:D-fructose-6-phosphate 1-phosphotransferase (EC 2.7.1.11), no gene assigned.
- ATP + 6-O-phosphonato-beta-D-fructofuranose → H+ + ADP + 1,6-di-O-phosphonato-beta-D-fructofuranose in the cytosol. ATP:D-fructose-6-phosphate 1-phosphotransferase (EC 2.7.1.11), no gene assigned.
- L-ribulose-5-phosphate ⇌ L-Xylulose 5-phosphate in the cytosol. Ribulose Phosphate 3 Epimerase (EC 5.1.3.1), encoded by gnl_DSMZ_unitig_0_quiver_consensus_1765137_1764565.

Subsystem: formaldehyde assimilation II (assimilatory RuMP Cycle)